One subsystem of ptrich_4.1 (samseaver/Biochem_Informed_Mechanistic_Gradient_Opt), a genome-scale metabolic model of an organism or community that the file does not name: 6 reactions and 13 genes.
The model file names no subsystems; reactions are grouped by the subsystem or pathway that their identifiers have in BiGG, VMH, KEGG or MetaCyc, so a group may be only a fragment of its pathway.

- H2O + CO2 + D-Ribulose 1,5-bisphosphate → 2 H+ + 2 3-Phosphoglycerate in the stroma. D-Ribulose 1,5-bisphosphate carboxy-lyase (dimerizing) (EC 4.1.1.39), encoded by Potri.017G114600 or Potri.004G100000.
- ATP + D-Ribulose5-phosphate → ADP + H+ + D-Ribulose 1,5-bisphosphate in the stroma. ATP:D-ribulose-5-phosphate 1-phosphotransferase (EC 2.7.1.19), encoded by Potri.003G099400 or Potri.001G134000.
- ADP + H+ + D-Ribulose 1,5-bisphosphate → ATP + D-Ribulose5-phosphate in the stroma. ATP:D-ribulose-5-phosphate 1-phosphotransferase (EC 2.7.1.19), no gene assigned.
- Sedoheptulose 1,7-bisphosphate → Glycerone-phosphate + D-Erythrose4-phosphate in the stroma. Sedoheptulose 1,7-bisphosphate D-glyceraldehyde-3-phosphate-lyase (EC 4.1.2.-, 4.1.2.13), encoded by Potri.009G124100 or Potri.006G165700 or Potri.010G117900 or Potri.004G162400 or Potri.008G125900 or Potri.018G090100 or Potri.007G015500.
- Glycerone-phosphate + D-Erythrose4-phosphate → Sedoheptulose 1,7-bisphosphate in the stroma. Sedoheptulose 1,7-bisphosphate D-glyceraldehyde-3-phosphate-lyase (EC 4.1.2.-, 4.1.2.13), no gene assigned.
- H2O + Sedoheptulose 1,7-bisphosphate → Phosphate + Sedoheptulose7-phosphate in the stroma. Sedoheptulose 1,7-bisphosphate 1-phosphohydrolase (EC 3.1.3.11, 3.1.3.37), encoded by Potri.008G063800 or Potri.010G193300.

Subsystem: Carbon fixation in photosynthetic organisms